One subsystem of newmethylococcus_new (xinlia/BuildGEM), a genome-scale metabolic model of an organism or community that the file does not name: 6 reactions and 5 genes.

- H2O + ditrans,octacis-Undecaprenyl diphosphate → Phosphoric acid + ditrans,octacis-Undecaprenyl phosphate in the cytoplasm. undecaprenyl-diphosphate phosphohydrolase (EC 3.6.1.27), encoded by MCA0666 or MCA2985.
- ditrans,octacis-Undecaprenyl phosphate + UDP-N-acetylmuramoyl-L-alanyl-D-gamma-glutamyl-6-carboxy-L-lysyl-D-alanyl-D-alanine → Undecaprenyl-diphospho-N-acetylmuramoyl-L-alanyl-D-glutamyl-meso-2,6-diaminopimeloyl-D-alanyl-D-alanine + 5'Uridylic acid in the cytoplasm. UDP-N-acetylmuramoyl-L-alanyl-gamma-D-glutamyl-meso-2,6-diaminopimeloyl-D-alanyl-D-alanine:undecaprenyl-phosphate phospho-N-acetylmuramoyl-pentapeptide-transferase (EC 2.7.8.13), encoded by MCA2432.
- UDP-N-acetylglucosamine + Undecaprenyl-diphospho-N-acetylmuramoyl-L-alanyl-D-glutamyl-meso-2,6-diaminopimeloyl-D-alanyl-D-alanine → Uridine 5'-diphosphate + Undecaprenyl-diphospho-N-acetylmuramoyl-(N-acetylglucosamine)-L-alanyl-D-glutamyl-meso-2,6-diaminopimeloyl-D-alanyl-D-alanine in the cytoplasm. UDP-N-acetyl-D-glucosamine:undecaprenyl-diphospho-N-acetylmuramoyl-L-alanyl-gamma-D-glutamyl-meso-2,6-diaminopimeloyl-D-alanyl-D-alanine 4-beta-N-acetylglucosaminlytransferase (EC 2.4.1.227), encoded by MCA2429.
- ditrans,octacis-Undecaprenyl phosphate + UDP-N-acetylmuramoyl-L-alanyl-D-glutamyl-L-lysyl-D-alanyl-D-alanine → MurAc(oyl-L-Ala-D-gamma-Glu-L-Lys-D-Ala-D-Ala)-diphospho-undecaprenol; + 5'Uridylic acid in the cytoplasm. UDPMurAc(oyl-L-Ala-D-gamma-Glu-L-Lys-D-Ala-D-Ala):undecaprenyl-phosphate phospho-N-acetylmuramoyl-pentapeptide-transferase (EC 2.7.8.13), encoded by MCA2432.
- UDP-N-acetylglucosamine + MurAc(oyl-L-Ala-D-gamma-Glu-L-Lys-D-Ala-D-Ala)-diphospho-undecaprenol; → Uridine 5'-diphosphate + GlcNAc-(1->4)-MurNAc(oyl-L-Ala-gamma-D-Glu-L-Lys-D-Ala-D-Ala)-diphosphoundecaprenol in the cytoplasm. UDP-N-acetyl-D-glucosamine:N-acetyl-alpha-D-muramyl(oyl-L-Ala-gamma-D-Glu-L-Lys-D-Ala-D-Ala)-diphosphoundecaprenol 4-beta-N-acetylglucosaminlytransferase (EC 2.4.1.227), encoded by MCA2429.
- ATP + D-Ala-D-Ala + UDP-N-acetyl-alpha-D-muramoyl-L-alanyl-gamma-D-glutamyl-L-lysine → Adenosine 5'-diphosphate + Phosphoric acid + UDP-N-acetylmuramoyl-L-alanyl-D-glutamyl-L-lysyl-D-alanyl-D-alanine in the cytoplasm. UDP-N-acetylmuramoyl-L-alanyl-D-glutamyl-L-lysine:alanyl-D-alanine ligase (ADP-forming) (EC 6.3.2.10), encoded by MCA1294.

Subsystem: Peptidoglycan biosynthesis